A KEGG organism pathway
Organism: Undibacterium sp. YM2 (Prokaryotes > Bacteria > Betaproteobacteria > Undibacterium)
Derived from the reference map by orthology, which does not show that the pathway is active here.
Only part of this genome's gene assignments is listed here.

Reactions:
  5-Carboxymethyl-2-hydroxymuconate <=> 5-Carboxy-2-oxohept-3-enedioate (R04379, EC 5.3.3.10). Catalysed by 5-carboxymethyl-2-hydroxymuconate isomerase: hpcD (UNDYM_1155).
  Phenol => 4-Hydroxybenzoate. 4-Hydroxybenzoate <=> Phenol + CO2 (R01238, EC 4.1.1.61). Catalysed by flavin prenyltransferase: ubiX (UNDYM_4900).
  1-Hydroxymethylnaphthalene => 1-Naphthaldehyde. 1-Hydroxymethylnaphthalene + NAD+ <=> 1-Naphthaldehyde + NADH + H+ (R06917, EC 1.1.1.1). Catalysed by S-(hydroxymethyl)glutathione dehydrogenase / alcohol dehydrogenase: adhI (UNDYM_0351).
  (2-Naphthyl)methanol => 2-Naphthaldehyde. (2-Naphthyl)methanol + NAD+ <=> 2-Naphthaldehyde + NADH + H+ (R06927, EC 1.1.1.1). Catalysed by S-(hydroxymethyl)glutathione dehydrogenase / alcohol dehydrogenase: adhI.

This pathway is Degradation of aromatic compounds - Undibacterium sp. YM2.
KEGG pathway uny01220
Class: Pathway map

Microorganisms are known to be capable of degrading diverse chemical substances including man-made chemicals in the environment that are mostly aromatic compounds. This diagram illustrates combination patterns of reaction modules for biodegradation of aromatic compounds, consisting of three main types of ring dihydroxylation modules, followed by meta- or ortho-cleavage modules, together with an optional preprocessing module for converting methyl group to carboxyl group on the aromatic ring.
